One subsystem of A. niger genome-scale model (spabinger/memosys), a genome-scale metabolic model of Saccharomyces cerevisiae: 8 reactions.

- L-Glutamate 5-semialdehyde + 2 H2O + NADP+ -> L-Glutamate + NADPH in the mitochondrion. Delta-1-pyrroline-5-carboxylate dehydrogenase (EC 1.5.1.12), no gene assigned.
- 2 H2O + NAD+ + (S)-1-Pyrroline-5-carboxylate -> L-Glutamate + NADH in the mitochondrion. Delta-1-pyrroline-5-carboxylate dehydrogenase (EC 1.5.1.12), no gene assigned.
- L-Glutamate + H2O + NAD+ -> 2-Oxoglutarate + NADH + Ammonia in the cytoplasm. Glutamate dehydrogenase (EC 1.4.1.2), no gene assigned.
- 2-Oxoglutarate + NADPH + Ammonia -> L-Glutamate + H2O + NADP+ in the cytoplasm. Glutamate dehydrogenase (gdhA) (EC 1.4.1.4), no gene assigned.
- ATP + L-Glutamate + Ammonia -> ADP + L-Glutamine + Orthophosphate in the cytoplasm. Glutamate-ammonia ligase (EC 6.3.1.2), no gene assigned.
- L-Glutamine -> L-Glutamate + Ammonia in the cytoplasm. Glutaminase A (EC 3.5.1.2), no gene assigned.
- 2-Oxoglutarate + L-Glutamine + NADPH -> 2 L-Glutamate + NADP+ in the cytoplasm. Glutamate synthase (NADPH) (EC 1.4.1.14), no gene assigned.
- 2-Oxoglutarate + L-Glutamine + NADH -> 2 L-Glutamate + NAD+ in the cytoplasm. Glutamate synthase (NADH) (EC 1.4.1.13), no gene assigned.

Subsystem: Glutamate and glutamine metabolism